Cardiolipin Biosynthesis CL(18:2(9Z,12Z)/16:1(9Z)/18:4(6Z,9Z,12Z,15Z)/18:2(9Z,12Z)) (PW300508)

Organism: Mus musculus
Category: Metabolic
Propagated by homology from PW218800

Description:
Cardiolipin (CL) is an important component of the inner mitochondrial membrane where it constitutes about 20% of the total lipid composition. It is essential for the optimal function of numerous enzymes that are involved in mitochondrial energy metabolism (Wikipedia). Cardiolipin biosynthesis occurs mainly in the mitochondria, but there also exists an alternative synthesis route for CDP-diacylglycerol that takes place in the endoplasmic reticulum. This second route may supplement this pathway. All membrane-localized enzymes are coloured dark green in the image. First, dihydroxyacetone phosphate (or glycerone phosphate) from glycolysis is used by the cytosolic enzyme glycerol-3-phosphate dehydrogenase [NAD(+)] to synthesize sn-glycerol 3-phosphate. Second, the mitochondrial outer membrane enzyme glycerol-3-phosphate acyltransferase esterifies an acyl-group to the sn-1 position of sn-glycerol 3-phosphate to form 1-acyl-sn-glycerol 3-phosphate (lysophosphatidic acid or LPA). Third, the enzyme 1-acyl-sn-glycerol-3-phosphate acyltransferase converts LPA into phosphatidic acid (PA or 1,2-diacyl-sn-glycerol 3-phosphate) by esterifying an acyl-group to the sn-2 position of the glycerol backbone. PA is then transferred to the inner mitochondrial membrane to continue cardiolipin synthesis. Fourth, magnesium-dependent phosphatidate cytidylyltransferase catalyzes the conversion of PA into CDP-diacylglycerol. Fifth, CDP-diacylglycerol--glycerol-3-phosphate 3-phosphatidyltransferase synthesizes phosphatidylglycerophosphate (PGP). Sixth, phosphatidylglycerophosphatase and protein-tyrosine phosphatase dephosphorylates PGP to form phosphatidylglycerol (PG). Last, cardiolipin synthase catalyzes the synthesis of cardiolipin by transferring a phosphatidyl group from a second CDP-diacylglycerol to PG. It requires a divalent metal cation cofactor.

Reactions among these elements:
1. Dihydroxyacetone phosphate + NADH => Glycerol 3-phosphate + NAD; catalyst: Glycerol-3-phosphate dehydrogenase [NAD(+)], cytoplasmic (Gpd1)
2. Linoleoyl-CoA + Glycerol 3-phosphate => Coenzyme A + LysoPA(18:2(9Z,12Z)/0:0); catalyst: Glycerol-3-phosphate acyltransferase (Gpam), glycerol-3-phosphate acyltransferase
3. LysoPA(18:2(9Z,12Z)/0:0) + Palmitoleyl-CoA => PA(18:2(9Z,12Z)/16:1(9Z)) + Coenzyme A; catalyst: 1-Acyl-sn-glycerol-3-phosphate acyltransferase epsilon (Agpat5)
4. Cytidine triphosphate + PA(18:2(9Z,12Z)/16:1(9Z)) => Pyrophosphate + CDP-DG(18:2(9Z,12Z)/16:1(9Z)); catalyst: Phosphatidate cytidylyltransferase 2 (Cds2)
5. CDP-DG(18:2(9Z,12Z)/16:1(9Z)) + Glycerol 3-phosphate => PGP(18:2(9Z,12Z)/16:1(9Z)) + Cytidine monophosphate; catalyst: CDP-diacylglycerol--glycerol-3-phosphate 3-phosphatidyltransferase, mitochondrial (Pgs1)

Proteins:
Glycerol-3-phosphate dehydrogenase [NAD(+)], cytoplasmic (Gpd1, P13707); Glycerol-3-phosphate dehydrogenase [NAD(+)], cytoplasmic (Gpd1, Q5DTS5); 1-Acyl-sn-glycerol-3-phosphate acyltransferase epsilon (Agpat5, Q9D1E8); 1-acyl-sn-glycerol-3-phosphate acyltransferase epsilon (Agpat5, Q8CGN6); Phosphatidate cytidylyltransferase 2 (Cds2, Q99L43); Phosphatidate cytidylyltransferase 2 (Cds2, Q6NSU1); CDP-diacylglycerol--glycerol-3-phosphate 3-phosphatidyltransferase, mitochondrial (Pgs1, Q8BHF7); CDP-diacylglycerol--glycerol-3-phosphate 3-phosphatidyltransferase, mitochondrial (Pgs1, Q8R4R7); Phosphatidylglycerophosphatase and protein-tyrosine phosphatase 1 (Ptpmt1, Q66GT5); Phosphatidylglycerophosphatase and protein-tyrosine phosphatase 1 (Ptpmt1, Q9D622); Glycerol-3-phosphate acyltransferase; Cardiolipin synthase

Genes in the diagram:
Gpam, Crls1

Metabolites:
CDP-DG(18:2(9Z,12Z)/16:1(9Z)); Coenzyme A; Cytidine monophosphate; Cytidine triphosphate; Dihydroxyacetone phosphate; Glycerol 3-phosphate; Hydrogen Ion; Linoleoyl-CoA; LysoPA(18:2(9Z,12Z)/0:0); NAD; NADH; PA(18:2(9Z,12Z)/16:1(9Z)); Palmitoleyl-CoA; PG(16:0/16:0); PGP(18:2(9Z,12Z)/16:1(9Z)); Phosphate; Pyrophosphate; Water